GCA_000165735.1 (dienerlab/2026_strain_course): indole-3-acetate biosynthesis IV (bacteria)
Organism: an organism or community that the file does not name
7 reactions and 1 gene.

1. Acetamide amidohydrolase, EC 3.5.1.4
   H2O + Acetamide → NH3 + Acetate  (cytosol)
   Genes: GL538208_1_419
   KEGG R00321; MetaNetX MNXR95815

2. 2-phenylacetamide amidohydrolase, EC 3.5.1.4
   H2O + H+ + 2-Phenylacetamide → NH3 + PACT  (cytosol)
   Genes: GL538208_1_419
   KEGG R02540; MetaNetX MNXR95813

3. Indole-3-acetamide amidohydrolase, EC 3.5.1.4
   H2O + Indole-3-acetamide → NH3 + Indoleacetate  (cytosol)
   Genes: GL538208_1_419
   KEGG R03096; MetaNetX MNXR95814

4. 4-Guanidinobutanamide amidohydrolase, EC 3.5.1.4
   H2O + 4-Guanidinobutanamide → NH3 + 4-Guanidinobutanoate  (cytosol)
   Genes: GL538208_1_419
   KEGG R03180; MetaNetX MNXR95812

5. AMID5, EC 3.5.1.4
   H2O + Acrylamide → NH3 + Acrylate  (cytosol)
   Genes: GL538208_1_419
   KEGG R05551; MetaNetX MNXR95816

6. Acylamide aminohydrolase, EC 3.5.1.4
   H2O + Benzamide → NH3 + Benzoate  (cytosol)
   Genes: GL538208_1_419
   KEGG R05590; MetaNetX MNXR109702

7. Monocarboxylic acid amide amidohydrolase, EC 3.5.1.4
   H2O + Monocarboxylic acid amide → NH3 + Carboxylic acid  (cytosol)
   Genes: GL538208_1_419
   KEGG R03909; MetaNetX MNXR108518